Pathway: Selenocompound metabolism - Wolbachia endosymbiont of Onchocerca ochengi
KEGG pathway woo00450
Organism: Wolbachia endosymbiont of Onchocerca ochengi (Prokaryotes > Bacteria > Alphaproteobacteria > Wolbachia)
Genes are placed on KEGG's reference pathway by orthology. The organism may not use every step.
Class: Metabolism > Metabolism of other amino acids

## Reactions
* L-Selenocystathionine => Selenohomocysteine. L-Selenocystathionine + H2O <=> Selenohomocysteine + Ammonia + Pyruvate (R04941, EC 4.4.1.13). Catalysed by cysteine-S-conjugate beta-lyase: wOo_08860.
* L-Selenomethionine => Selenomethionyl-tRNA(Met). ATP + L-Selenomethionine + tRNA(Met) <=> AMP + Diphosphate + Selenomethionyl-tRNA(Met) (R04773, EC 6.1.1.10). Catalysed by methionyl-tRNA synthetase: wOo_06100.
* Selenite => Hydrogen selenide. Hydrogen selenide + 3 NADP+ + 3 H2O <=> Selenite + 3 NADPH + 5 H+ (R03596, EC 1.8.1.9). Catalysed by thioredoxin reductase (NADPH): wOo_00800, wOo_10770.
* Methylselenic acid => Methaneselenol. 2 NADPH + 2 H+ + Methylselenic acid <=> 2 NADP+ + 2 H2O + Methaneselenol (R09372, EC 1.8.1.9). Catalysed by thioredoxin reductase (NADPH): wOo_00800, wOo_10770.
